One subsystem of AGORA2 Acinetobacter baumannii AB TG2018, a genome-scale metabolic model of Acinetobacter baumannii AB TG2018, version 2.01: 9 reactions and 17 genes.

1. Carbamoyl-Phosphate Synthase (Glutamine-Hydrolysing), EC 6.3.5.5
   2 ATP + L-glutamine + H2O + Bicarbonate -> 2 ADP + Carbamoyl phosphate + L-glutamate + 2 H+ + phosphate  (cytosol)
   Genes: 1221274.3.3053_4.peg or 1221274.3.3054_1.peg

2. aspartate carbamoyltransferase, EC 2.1.3.2
   L-aspartate + Carbamoyl phosphate -> N-Carbamoyl-L-aspartate + H+ + phosphate  (cytosol)
   Genes: 1221274.3.2785_5.peg

3. Dihydroorotase, EC 3.5.2.3
   (S)-dihydroorotate + H2O <-> N-Carbamoyl-L-aspartate + H+  (cytosol)
   Genes: 1221274.3.2702_6.peg or 1221274.3.2786_6.peg

4. CTP Synthase (Glutamine), EC 6.3.4.2
   ATP + L-glutamine + H2O + UTP -> ADP + CTP + L-glutamate + 2 H+ + phosphate  (cytosol)
   Genes: 1221274.3.1789_19.peg

5. dihydoorotic acid dehydrogenase (quinone8), EC 1.3.5.2
   (S)-dihydroorotate + Ubiquinone-8 -> Orotate + Ubiquinol-8  (cytosol)
   Genes: 1221274.3.896_12.peg

6. Orotidine-5-phosphate pyrophosphate phosphoribosyltransferase, EC 2.4.2.10
   Orotate + 5-Phospho-alpha-D-ribose 1-diphosphate -> Orotidine 5-phosphate + Diphosphate  (cytosol)
   Genes: 1221274.3.3548_13.peg

7. Orotidine-5-Phosphate Decarboxylase, EC 4.1.1.23
   H+ + Orotidine 5-phosphate -> CO2 + UMP  (cytosol)
   Genes: 1221274.3.2719_14.peg

8. dihydroorotic acid (menaquinone-8), EC 1.3.5.2
   (S)-dihydroorotate + Menaquinone 8 -> Menaquinol 8 + Orotate  (cytosol)
   Genes: 1221274.3.896_12.peg

9. yUMP synthetase, EC 4.2.1.70
   alpha-D-Ribose 5-phosphate + uracil <-> H2O + Pseudouridine 5-phosphate  (cytosol)
   Genes: (B771_RS0119400 and (B771_RS0105830 or B771_RS0106895)) or (B771_RS0103840 and (B771_RS0106095 or B771_RS0117745) and unknown gene and B771_RS0115245 and B771_RS0115100 and unknown gene)

Genes: 1221274.3.2785_5.peg, 1221274.3.3053_4.peg, 1221274.3.3054_1.peg, 1221274.3.1789_19.peg, 1221274.3.896_12.peg, 1221274.3.2702_6.peg, 1221274.3.2786_6.peg, 1221274.3.2719_14.peg, 1221274.3.3548_13.peg, B771_RS0119400, B771_RS0105830, B771_RS0106895, B771_RS0103840, B771_RS0106095, B771_RS0117745, B771_RS0115245, B771_RS0115100

Subsystem: Pyrimidine synthesis